A KEGG organism pathway
Organism: Aceticella autotrophica (Prokaryotes > Bacteria > Clostridia > Aceticella)
The steps and any description are KEGG's general ones. This genome's genes are matched to them by orthology.
Only part of this genome's gene assignments is listed here.

Reaction sequence 1:
1. Pyruvate => (S)-2-Acetolactate. (S)-2-Acetolactate + CO2 <=> 2 Pyruvate (R00226, EC 2.2.1.6). Catalysed by acetolactate synthase I/II/III large subunit: ilvB (ACETAC_00085); acetolactate synthase I/III small subunit: ilvN (ACETAC_00050).
2. (S)-2-Acetolactate <=> 3-Hydroxy-3-methyl-2-oxobutanoic acid (R05071, EC 1.1.1.86). Catalysed by ketol-acid reductoisomerase: ilvC (ACETAC_00055).
3. 3-Hydroxy-3-methyl-2-oxobutanoic acid => (R)-2,3-Dihydroxy-3-methylbutanoate. (R)-2,3-Dihydroxy-3-methylbutanoate + NADP+ <=> 3-Hydroxy-3-methyl-2-oxobutanoic acid + NADPH + H+ (R04440, EC 1.1.1.86). Catalysed by ketol-acid reductoisomerase: ilvC.
* Alternative to steps 2-3: (S)-2-Acetolactate => (R)-2,3-Dihydroxy-3-methylbutanoate. (R)-2,3-Dihydroxy-3-methylbutanoate + NADP+ <=> (S)-2-Acetolactate + NADPH + H+ (R04439, EC 1.1.1.86). Catalysed by ketol-acid reductoisomerase: ilvC.
4. (R)-2,3-Dihydroxy-3-methylbutanoate => 3-Methyl-2-oxobutanoic acid. (R)-2,3-Dihydroxy-3-methylbutanoate <=> 3-Methyl-2-oxobutanoic acid + H2O (R04441, EC 4.2.1.9). Catalysed by dihydroxy-acid dehydratase: ilvD (ACETAC_00080).
5. 3-Methyl-2-oxobutanoic acid <=> L-Valine. L-Valine + 2-Oxoglutarate <=> 3-Methyl-2-oxobutanoic acid + L-Glutamate (R01214, EC 2.6.1.42). Catalysed by branched-chain amino acid aminotransferase: ilvE (ACETAC_07645).
6. New starting compound: 2-Oxobutanoate => (S)-2-Aceto-2-hydroxybutanoate. Pyruvate + 2-Oxobutanoate <=> (S)-2-Aceto-2-hydroxybutanoate + CO2 (R08648, EC 2.2.1.6). Catalysed by acetolactate synthase I/II/III large subunit: ilvB; acetolactate synthase I/III small subunit: ilvN.
7. (S)-2-Aceto-2-hydroxybutanoate <=> (R)-3-Hydroxy-3-methyl-2-oxopentanoate (R05069, EC 1.1.1.86). Catalysed by ketol-acid reductoisomerase: ilvC.
8. (R)-3-Hydroxy-3-methyl-2-oxopentanoate => (R)-2,3-Dihydroxy-3-methylpentanoate. (R)-2,3-Dihydroxy-3-methylpentanoate + NADP+ <=> (R)-3-Hydroxy-3-methyl-2-oxopentanoate + NADPH + H+ (R05068, EC 1.1.1.86). Catalysed by ketol-acid reductoisomerase: ilvC.
9. (R)-2,3-Dihydroxy-3-methylpentanoate => (S)-3-Methyl-2-oxopentanoic acid. (R)-2,3-Dihydroxy-3-methylpentanoate <=> (S)-3-Methyl-2-oxopentanoic acid + H2O (R05070, EC 4.2.1.9). Catalysed by dihydroxy-acid dehydratase: ilvD.
10. (S)-3-Methyl-2-oxopentanoic acid <=> L-Isoleucine. L-Isoleucine + 2-Oxoglutarate <=> (S)-3-Methyl-2-oxopentanoic acid + L-Glutamate (R02199, EC 2.6.1.42). Catalysed by branched-chain amino acid aminotransferase: ilvE.

Reaction sequence 2:
1. L-Aspartate => 4-Phospho-L-aspartate. ATP + L-Aspartate <=> ADP + 4-Phospho-L-aspartate (R00480, EC 2.7.2.4). Catalysed by aspartate kinase: dapG (ACETAC_05315).
2. 4-Phospho-L-aspartate => L-Aspartate 4-semialdehyde. L-Aspartate 4-semialdehyde + Orthophosphate + NADP+ <=> 4-Phospho-L-aspartate + NADPH + H+ (R02291, EC 1.2.1.11). Catalysed by aspartate-semialdehyde dehydrogenase: ACETAC_02830.
3. L-Aspartate 4-semialdehyde => (2S,4S)-4-Hydroxy-2,3,4,5-tetrahydrodipicolinate. L-Aspartate 4-semialdehyde + Pyruvate <=> (2S,4S)-4-Hydroxy-2,3,4,5-tetrahydrodipicolinate + H2O (R10147, EC 4.3.3.7). Catalysed by 4-hydroxy-tetrahydrodipicolinate synthase: ACETAC_02825.
4. (2S,4S)-4-Hydroxy-2,3,4,5-tetrahydrodipicolinate => 2,3,4,5-Tetrahydrodipicolinate. 2,3,4,5-Tetrahydrodipicolinate + NAD+ + H2O <=> (2S,4S)-4-Hydroxy-2,3,4,5-tetrahydrodipicolinate + NADH + H+ (R04198, EC 1.17.1.8). Catalysed by 4-hydroxy-tetrahydrodipicolinate reductase: ACETAC_02820. Alternatively: 2,3,4,5-Tetrahydrodipicolinate + NADP+ + H2O <=> (2S,4S)-4-Hydroxy-2,3,4,5-tetrahydrodipicolinate + NADPH + H+ (R04199, EC 1.17.1.8). Catalysed by 4-hydroxy-tetrahydrodipicolinate reductase: ACETAC_02820.
5. 2,3,4,5-Tetrahydrodipicolinate => N-Succinyl-2-L-amino-6-oxoheptanedioate. Succinyl-CoA + 2,3,4,5-Tetrahydrodipicolinate + H2O <=> CoA + N-Succinyl-2-L-amino-6-oxoheptanedioate (R04365, EC 2.3.1.117). Catalysed by 2,3,4,5-tetrahydropyridine-2,6-dicarboxylate N-succinyltransferase: dapD (ACETAC_02815).
6. N-Succinyl-2-L-amino-6-oxoheptanedioate => N-Succinyl-LL-2,6-diaminoheptanedioate. N-Succinyl-LL-2,6-diaminoheptanedioate + 2-Oxoglutarate <=> N-Succinyl-2-L-amino-6-oxoheptanedioate + L-Glutamate (R04475, EC 2.6.1.17). Catalysed by acetylornithine/N-succinyldiaminopimelate aminotransferase: ACETAC_00885.
7. N-Succinyl-LL-2,6-diaminoheptanedioate => LL-2,6-Diaminoheptanedioate. N-Succinyl-LL-2,6-diaminoheptanedioate + H2O <=> Succinate + LL-2,6-Diaminoheptanedioate (R02734, EC 3.5.1.18). Catalysed by succinyl-diaminopimelate desuccinylase: pepV (ACETAC_09700).
8. LL-2,6-Diaminoheptanedioate <=> meso-2,6-Diaminoheptanedioate (R02735, EC 5.1.1.7). Catalysed by diaminopimelate epimerase: ACETAC_07145.
9. meso-2,6-Diaminoheptanedioate => L-Lysine. meso-2,6-Diaminoheptanedioate <=> L-Lysine + CO2 (R00451, EC 4.1.1.20). Catalysed by diaminopimelate decarboxylase: lysA (ACETAC_04415).

Reaction sequence 3:
1. 5-Phospho-alpha-D-ribose 1-diphosphate => 1-(5-Phospho-D-ribosyl)-ATP. 1-(5-Phospho-D-ribosyl)-ATP + Diphosphate <=> ATP + 5-Phospho-alpha-D-ribose 1-diphosphate (R01071, EC 2.4.2.17). Catalysed by ATP phosphoribosyltransferase: ACETAC_09170; ATP phosphoribosyltransferase regulatory subunit: hisZ (ACETAC_09175).
2. 1-(5-Phospho-D-ribosyl)-ATP => Phosphoribosyl-AMP. 1-(5-Phospho-D-ribosyl)-ATP + H2O <=> Phosphoribosyl-AMP + Diphosphate (R04035, EC 3.6.1.31). Catalysed by phosphoribosyl-AMP cyclohydrolase / phosphoribosyl-ATP pyrophosphohydrolase: ACETAC_09135.
3. Phosphoribosyl-AMP => 5-(5-Phospho-D-ribosylaminoformimino)-1-(5-phosphoribosyl)-imidazole-4-carboxamide. Phosphoribosyl-AMP + H2O <=> 5-(5-Phospho-D-ribosylaminoformimino)-1-(5-phosphoribosyl)-imidazole-4-carboxamide (R04037, EC 3.5.4.19). Catalysed by phosphoribosyl-AMP cyclohydrolase / phosphoribosyl-ATP pyrophosphohydrolase: ACETAC_09135.
4. 5-(5-Phospho-D-ribosylaminoformimino)-1-(5-phosphoribosyl)-imidazole-4-carboxamide <=> N-(5'-Phospho-D-1'-ribulosylformimino)-5-amino-1-(5''-phospho-D-ribosyl)-4-imidazolecarboxamide (R04640, EC 5.3.1.16). Catalysed by phosphoribosylformimino-5-aminoimidazole carboxamide ribotide isomerase: hisA (ACETAC_09145).
5. N-(5'-Phospho-D-1'-ribulosylformimino)-5-amino-1-(5''-phospho-D-ribosyl)-4-imidazolecarboxamide => D-erythro-1-(Imidazol-4-yl)glycerol 3-phosphate. N-(5'-Phospho-D-1'-ribulosylformimino)-5-amino-1-(5''-phospho-D-ribosyl)-4-imidazolecarboxamide + L-Glutamine <=> D-erythro-1-(Imidazol-4-yl)glycerol 3-phosphate + 1-(5'-Phosphoribosyl)-5-amino-4-imidazolecarboxamide + L-Glutamate (R04558, EC 4.3.2.10). Catalysed by imidazole glycerol-phosphate synthase subunit HisF: hisF (ACETAC_09140); imidazole glycerol-phosphate synthase subunit HisH: hisH (ACETAC_09150).
6. D-erythro-1-(Imidazol-4-yl)glycerol 3-phosphate => 3-(Imidazol-4-yl)-2-oxopropyl phosphate. D-erythro-1-(Imidazol-4-yl)glycerol 3-phosphate <=> 3-(Imidazol-4-yl)-2-oxopropyl phosphate + H2O (R03457, EC 4.2.1.19). Catalysed by imidazoleglycerol-phosphate dehydratase: hisB (ACETAC_09155).
7. 3-(Imidazol-4-yl)-2-oxopropyl phosphate => L-Histidinol phosphate. L-Histidinol phosphate + 2-Oxoglutarate <=> 3-(Imidazol-4-yl)-2-oxopropyl phosphate + L-Glutamate (R03243, EC 2.6.1.9). Catalysed by histidinol-phosphate aminotransferase: ACETAC_09160.
8. L-Histidinol phosphate => L-Histidinol. L-Histidinol phosphate + H2O <=> L-Histidinol + Orthophosphate (R03013, EC 3.1.3.15). Catalysed by histidinol-phosphatase (PHP family): ACETAC_09340.
9. L-Histidinol => L-Histidinal. L-Histidinol + NAD+ <=> L-Histidinal + NADH + H+ (R03012, EC 1.1.1.23). Catalysed by histidinol dehydrogenase: hisD (ACETAC_09165).
10. L-Histidinal => L-Histidine. L-Histidinal + H2O + NAD+ <=> L-Histidine + NADH + H+ (R01163, EC 1.1.1.23). Catalysed by histidinol dehydrogenase: hisD.

Reaction sequence 4:
1. Phosphoenolpyruvate + D-Erythrose 4-phosphate => 2-Dehydro-3-deoxy-D-arabino-heptonate 7-phosphate. Phosphoenolpyruvate + D-Erythrose 4-phosphate + H2O <=> 2-Dehydro-3-deoxy-D-arabino-heptonate 7-phosphate + Orthophosphate (R01826, EC 2.5.1.54). Catalysed by 3-deoxy-7-phosphoheptulonate synthase: aroF (ACETAC_02020), aroF (ACETAC_03725).
2. 2-Dehydro-3-deoxy-D-arabino-heptonate 7-phosphate => 3-Dehydroquinate. 2-Dehydro-3-deoxy-D-arabino-heptonate 7-phosphate <=> 3-Dehydroquinate + Orthophosphate (R03083, EC 4.2.3.4). Catalysed by 3-dehydroquinate synthase: ACETAC_03670.
3. 3-Dehydroquinate => 3-Dehydroshikimate. 3-Dehydroquinate <=> 3-Dehydroshikimate + H2O (R03084, EC 4.2.1.10). Catalysed by 3-dehydroquinate dehydratase II: aroQ (ACETAC_06260).
4. 3-Dehydroshikimate => Shikimate. Shikimate + NADP+ <=> 3-Dehydroshikimate + NADPH + H+ (R02413, EC 1.1.1.25). Catalysed by shikimate dehydrogenase: aroE (ACETAC_06345).
5. Shikimate => Shikimate 3-phosphate. ATP + Shikimate <=> ADP + Shikimate 3-phosphate (R02412, EC 2.7.1.71). Catalysed by shikimate kinase: ACETAC_06275.
6. Shikimate 3-phosphate => 5-O-(1-Carboxyvinyl)-3-phosphoshikimate. Phosphoenolpyruvate + Shikimate 3-phosphate <=> Orthophosphate + 5-O-(1-Carboxyvinyl)-3-phosphoshikimate (R03460, EC 2.5.1.19). Catalysed by 3-phosphoshikimate 1-carboxyvinyltransferase: aroA (ACETAC_03735).
7. 5-O-(1-Carboxyvinyl)-3-phosphoshikimate => Chorismate. 5-O-(1-Carboxyvinyl)-3-phosphoshikimate <=> Chorismate + Orthophosphate (R01714, EC 4.2.3.5). Catalysed by chorismate synthase: ACETAC_03065.

Reaction sequence 5:
1. Chorismate => Anthranilate. Chorismate + Ammonia <=> Anthranilate + Pyruvate + H2O (R00985, EC 4.1.3.27). Catalysed by anthranilate synthase component I: trpE (ACETAC_05040); anthranilate synthase component II: ACETAC_05045. Alternatively: Chorismate + L-Glutamine <=> Anthranilate + Pyruvate + L-Glutamate (R00986, EC 4.1.3.27). Catalysed by anthranilate synthase component I: trpE; anthranilate synthase component II: ACETAC_05045.
2. Anthranilate => N-(5-Phospho-D-ribosyl)anthranilate. N-(5-Phospho-D-ribosyl)anthranilate + Diphosphate <=> Anthranilate + 5-Phospho-alpha-D-ribose 1-diphosphate (R01073, EC 2.4.2.18). Catalysed by anthranilate phosphoribosyltransferase: trpD (ACETAC_05050).
3. N-(5-Phospho-D-ribosyl)anthranilate <=> 1-(2-Carboxyphenylamino)-1-deoxy-D-ribulose 5-phosphate (R03509, EC 5.3.1.24). Catalysed by phosphoribosylanthranilate isomerase: ACETAC_05060.
4. 1-(2-Carboxyphenylamino)-1-deoxy-D-ribulose 5-phosphate => Indoleglycerol phosphate. 1-(2-Carboxyphenylamino)-1-deoxy-D-ribulose 5-phosphate <=> Indoleglycerol phosphate + CO2 + H2O (R03508, EC 4.1.1.48). Catalysed by indole-3-glycerol phosphate synthase: trpC (ACETAC_05055).
5. Indoleglycerol phosphate => L-Tryptophan. L-Serine + Indoleglycerol phosphate <=> L-Tryptophan + D-Glyceraldehyde 3-phosphate + H2O (R02722, EC 4.2.1.20). Catalysed by tryptophan synthase alpha chain: ACETAC_05070; tryptophan synthase beta chain: trpB (ACETAC_05065).

Reaction sequence 6:
1. Glycerone phosphate <=> D-Glyceraldehyde 3-phosphate. D-Glyceraldehyde 3-phosphate <=> Glycerone phosphate (R01015, EC 5.3.1.1). Catalysed by triosephosphate isomerase (TIM): ACETAC_02625.
2. D-Glyceraldehyde 3-phosphate <=> 3-Phospho-D-glyceroyl phosphate. D-Glyceraldehyde 3-phosphate + Orthophosphate + NAD+ <=> 3-Phospho-D-glyceroyl phosphate + NADH + H+ (R01061, EC 1.2.1.12). Catalysed by glyceraldehyde 3-phosphate dehydrogenase (phosphorylating): gap (ACETAC_02615).
3. 3-Phospho-D-glyceroyl phosphate <=> 3-Phospho-D-glycerate. ATP + 3-Phospho-D-glycerate <=> ADP + 3-Phospho-D-glyceroyl phosphate (R01512, EC 2.7.2.3). Catalysed by phosphoglycerate kinase: ACETAC_02620.
4. 3-Phospho-D-glycerate <=> 2-Phospho-D-glycerate. 2-Phospho-D-glycerate <=> 3-Phospho-D-glycerate (R01518, EC 5.4.2.12). Catalysed by 2,3-bisphosphoglycerate-independent phosphoglycerate mutase: ACETAC_02630.
5. 2-Phospho-D-glycerate <=> Phosphoenolpyruvate. 2-Phospho-D-glycerate <=> Phosphoenolpyruvate + H2O (R00658, EC 4.2.1.11). Catalysed by enolase 1/2/3: eno (ACETAC_02635).
6. Phosphoenolpyruvate => Pyruvate. ATP + Pyruvate <=> ADP + Phosphoenolpyruvate (R00200, EC 2.7.1.40). Catalysed by pyruvate kinase: pyk (ACETAC_04670).

Reaction sequence 7:
1. L-Aspartate => 4-Phospho-L-aspartate. Reaction R00480 (dapG), as in step 1 of reaction sequence 2.
2. 4-Phospho-L-aspartate => L-Aspartate 4-semialdehyde. Reaction R02291 (ACETAC_02830), as in step 2 of reaction sequence 2.
3. L-Aspartate 4-semialdehyde => L-Homoserine. L-Homoserine + NAD+ <=> L-Aspartate 4-semialdehyde + NADH + H+ (R01773, EC 1.1.1.3). Catalysed by homoserine dehydrogenase: ACETAC_00305. Alternatively: L-Homoserine + NADP+ <=> L-Aspartate 4-semialdehyde + NADPH + H+ (R01775, EC 1.1.1.3). Catalysed by homoserine dehydrogenase: ACETAC_00305.
4. L-Homoserine => O-Phospho-L-homoserine. ATP + L-Homoserine <=> ADP + O-Phospho-L-homoserine (R01771, EC 2.7.1.39). Catalysed by homoserine kinase: ACETAC_00315.
5. O-Phospho-L-homoserine => L-Threonine. O-Phospho-L-homoserine + H2O <=> L-Threonine + Orthophosphate (R01466, EC 4.2.3.1). Catalysed by threonine synthase: ACETAC_00310.

Reaction sequence 8:
1. L-Glutamate => N-Acetyl-L-glutamate. Acetyl-CoA + L-Glutamate <=> CoA + N-Acetyl-L-glutamate (R00259, EC 2.3.1.1). Catalysed by glutamate N-acetyltransferase / amino-acid N-acetyltransferase: argJ (ACETAC_00875).
2. N-Acetyl-L-glutamate => N-Acetyl-L-glutamate 5-phosphate. ATP + N-Acetyl-L-glutamate <=> ADP + N-Acetyl-L-glutamate 5-phosphate (R02649, EC 2.7.2.8). Catalysed by acetylglutamate kinase: argB (ACETAC_00880).
3. N-Acetyl-L-glutamate 5-phosphate => N-Acetyl-L-glutamate 5-semialdehyde. N-Acetyl-L-glutamate 5-semialdehyde + Orthophosphate + NADP+ <=> N-Acetyl-L-glutamate 5-phosphate + NADPH + H+ (R03443, EC 1.2.1.38). Catalysed by N-acetyl-gamma-glutamyl-phosphate reductase: ACETAC_00870.
4. N-Acetyl-L-glutamate 5-semialdehyde => N-Acetylornithine. N-Acetylornithine + 2-Oxoglutarate <=> N-Acetyl-L-glutamate 5-semialdehyde + L-Glutamate (R02283, EC 2.6.1.11). Catalysed by acetylornithine/N-succinyldiaminopimelate aminotransferase: ACETAC_00885.
5. N-Acetylornithine => L-Ornithine. N-Acetylornithine + L-Glutamate <=> L-Ornithine + N-Acetyl-L-glutamate (R02282, EC 2.3.1.35). Catalysed by glutamate N-acetyltransferase / amino-acid N-acetyltransferase: argJ.

Reaction sequence 9:
1. L-Glutamate => L-Glutamyl 5-phosphate. ATP + L-Glutamate <=> ADP + L-Glutamyl 5-phosphate (R00239, EC 2.7.2.11). Catalysed by glutamate 5-kinase: proB (ACETAC_06270).
2. L-Glutamyl 5-phosphate => L-Glutamate 5-semialdehyde. L-Glutamate 5-semialdehyde + Orthophosphate + NADP+ <=> L-Glutamyl 5-phosphate + NADPH + H+ (R03313, EC 1.2.1.41). Catalysed by glutamate-5-semialdehyde dehydrogenase: ACETAC_06265.
3. L-Glutamate 5-semialdehyde => (S)-1-Pyrroline-5-carboxylate. L-Glutamate 5-semialdehyde <=> (S)-1-Pyrroline-5-carboxylate + H2O (R03314). Non-enzymatic.
4. (S)-1-Pyrroline-5-carboxylate => L-Proline. L-Proline + NADP+ <=> (S)-1-Pyrroline-5-carboxylate + NADPH + H+ (R01251, EC 1.5.1.2). Catalysed by pyrroline-5-carboxylate reductase: proC (ACETAC_05595).

Reaction sequence 10:
1. Carbamoyl phosphate + L-Ornithine => L-Citrulline. Carbamoyl phosphate + L-Ornithine <=> Orthophosphate + L-Citrulline (R01398, EC 2.1.3.3). Catalysed by ornithine carbamoyltransferase: argF (ACETAC_09020).
2. L-Citrulline + L-Aspartate => N-(L-Arginino)succinate. ATP + L-Citrulline + L-Aspartate <=> AMP + Diphosphate + N-(L-Arginino)succinate (R01954, EC 6.3.4.5). Catalysed by argininosuccinate synthase: ACETAC_00890.
3. N-(L-Arginino)succinate => L-Arginine + Fumarate. N-(L-Arginino)succinate <=> Fumarate + L-Arginine (R01086, EC 4.3.2.1). Catalysed by argininosuccinate lyase: argH (ACETAC_00895).

Reaction sequence 11:
1. L-Serine => O-Acetyl-L-serine. L-Serine + Acetyl-CoA <=> O-Acetyl-L-serine + CoA (R00586, EC 2.3.1.30). Catalysed by serine O-acetyltransferase: cysE (ACETAC_10085).
2. O-Acetyl-L-serine + Hydrogen sulfide => L-Cysteine. O-Acetyl-L-serine + Hydrogen sulfide <=> L-Cysteine + Acetate (R00897, EC 2.5.1.47). Catalysed by cysteine synthase: cysK (ACETAC_07515).

Reaction sequence 12 (genes listed for only part of it):
1. L-Aspartate => 4-Phospho-L-aspartate. Reaction R00480 (dapG), as in step 1 of reaction sequence 2.
2. 4-Phospho-L-aspartate => L-Aspartate 4-semialdehyde. Reaction R02291 (ACETAC_02830), as in step 2 of reaction sequence 2.
3. L-Aspartate 4-semialdehyde => L-Homoserine. Reaction R01773 (ACETAC_00305), as in step 3 of reaction sequence 7. Alternatively: Reaction R01775 (ACETAC_00305), as in step 3 of reaction sequence 7.
4. L-Homoserine => O-Succinyl-L-homoserine. Succinyl-CoA + L-Homoserine <=> CoA + O-Succinyl-L-homoserine (R01777, EC 2.3.1.46). Catalysed by homoserine O-succinyltransferase/O-acetyltransferase: metA (ACETAC_02790).
5. O-Succinyl-L-homoserine => L-Cystathionine. Reaction R03260.
6. From the product of step 3: L-Homoserine => O-Phospho-L-homoserine. Reaction R01771 (ACETAC_00315), as in step 4 of reaction sequence 7.
7. O-Phospho-L-homoserine => L-Cystathionine. Reaction R13363.
8. L-Cystathionine => L-Homocysteine. Reaction R01286.
9. L-Homocysteine => L-Methionine. 5-Methyltetrahydrofolate + L-Homocysteine <=> Tetrahydrofolate + L-Methionine (R00946, EC 2.1.1.13). Catalysed by 5-methyltetrahydrofolate--homocysteine methyltransferase: ACETAC_02215.

Reaction sequence 13 (genes listed for only part of it):
1. D-Fructose 6-phosphate + D-Glyceraldehyde 3-phosphate <=> D-Erythrose 4-phosphate + D-Xylulose 5-phosphate (R01067, EC 2.2.1.1). Catalysed by transketolase: tkt (ACETAC_03960).
2. D-Erythrose 4-phosphate + D-Fructose 6-phosphate <=> Sedoheptulose 7-phosphate + D-Glyceraldehyde 3-phosphate. Sedoheptulose 7-phosphate + D-Glyceraldehyde 3-phosphate <=> D-Erythrose 4-phosphate + D-Fructose 6-phosphate (R08575, EC 2.2.1.2). Catalysed by transaldolase: fsa (ACETAC_09270).
3. Sedoheptulose 7-phosphate + D-Glyceraldehyde 3-phosphate <=> D-Ribose 5-phosphate + D-Xylulose 5-phosphate (R01641, EC 2.2.1.1). Catalysed by transketolase: tkt.
4. D-Xylulose 5-phosphate <=> D-Ribulose 5-phosphate. D-Ribulose 5-phosphate <=> D-Xylulose 5-phosphate (R01529, EC 5.1.3.1). Catalysed by ribulose-phosphate 3-epimerase: ACETAC_07065.
5. D-Ribulose 5-phosphate <=> D-Ribose 5-phosphate. Reaction R01056.

Reaction sequence 14:
1. Chorismate <=> Prephenate (R01715, EC 5.4.99.5). Catalysed by chorismate mutase: aroH (ACETAC_05540); chorismate mutase: ACETAC_00300.
2. Prephenate => Phenylpyruvate. Prephenate <=> Phenylpyruvate + H2O + CO2 (R01373, EC 4.2.1.51). Catalysed by prephenate dehydratase: pheA (ACETAC_03720).
3. Phenylpyruvate => L-Phenylalanine. L-Phenylalanine + 2-Oxoglutarate <=> Phenylpyruvate + L-Glutamate (R00694, EC 2.6.1.1, 2.6.1.9). Catalysed by aspartate aminotransferase: ACETAC_05430; histidinol-phosphate aminotransferase: ACETAC_09160.

Reaction sequence 15:
1. Chorismate => Prephenate. Reaction R01715 (aroH, ACETAC_00300), as in step 1 of reaction sequence 14.
2. Prephenate => 3-(4-Hydroxyphenyl)pyruvate. Prephenate + NAD+ <=> 3-(4-Hydroxyphenyl)pyruvate + CO2 + NADH + H+ (R01728, EC 1.3.1.12). Catalysed by prephenate dehydrogenase: ACETAC_03730.
3. 3-(4-Hydroxyphenyl)pyruvate => L-Tyrosine. L-Tyrosine + 2-Oxoglutarate <=> 3-(4-Hydroxyphenyl)pyruvate + L-Glutamate (R00734, EC 2.6.1.1, 2.6.1.9). Catalysed by aspartate aminotransferase: ACETAC_05430; histidinol-phosphate aminotransferase: ACETAC_09160.

Reaction sequence 16 (genes listed for only part of it):
1. Pyruvate => (R)-2-Methylmalate. Reaction R07399.
2. (R)-2-Methylmalate => 2-Methylmaleate. (R)-2-Methylmalate <=> 2-Methylmaleate + H2O (R03896, EC 4.2.1.35). Catalysed by 3-isopropylmalate/(R)-2-methylmalate dehydratase large subunit: leuC (ACETAC_00065); 3-isopropylmalate/(R)-2-methylmalate dehydratase small subunit: leuD (ACETAC_00070).
3. 2-Methylmaleate => D-erythro-3-Methylmalate. 2-Methylmaleate + H2O <=> D-erythro-3-Methylmalate (R03898, EC 4.2.1.35). Catalysed by 3-isopropylmalate/(R)-2-methylmalate dehydratase large subunit: leuC; 3-isopropylmalate/(R)-2-methylmalate dehydratase small subunit: leuD.
4. D-erythro-3-Methylmalate => 2-Oxobutanoate. 2-Oxobutanoate + CO2 + NADH + H+ <=> D-erythro-3-Methylmalate + NAD+ (R00994, EC 1.1.1.85). Catalysed by 3-isopropylmalate dehydrogenase: leuB (ACETAC_00075).

Reaction sequence 17 (genes listed for only part of it):
1. L-Methionine => S-Adenosyl-L-methionine. Orthophosphate + Diphosphate + S-Adenosyl-L-methionine <=> ATP + L-Methionine + H2O (R00177, EC 2.5.1.6). Catalysed by S-adenosylmethionine synthetase: ACETAC_03535.
2. S-Adenosyl-L-methionine => S-Adenosyl-L-homocysteine. Reaction R10404.
3. S-Adenosyl-L-homocysteine => S-Ribosyl-L-homocysteine. S-Adenosyl-L-homocysteine + H2O <=> S-Ribosyl-L-homocysteine + Adenine (R00194, EC 3.2.2.9). Catalysed by adenosylhomocysteine nucleosidase: ACETAC_04975.
4. S-Ribosyl-L-homocysteine => L-Homocysteine. S-Ribosyl-L-homocysteine <=> (S)-4,5-Dihydroxypentane-2,3-dione + L-Homocysteine (R01291, EC 4.4.1.21). Catalysed by S-ribosylhomocysteine lyase: ACETAC_08670.
5. L-Homocysteine => L-Cystathionine. Reaction R10305.
6. L-Cystathionine => L-Cysteine. Reaction R01001.

Reaction sequence 18 (genes listed for only part of it):
1. 3-Phospho-D-glycerate <=> 3-Phosphonooxypyruvate. 3-Phospho-D-glycerate + NAD+ <=> 3-Phosphonooxypyruvate + NADH + H+ (R01513, EC 1.1.1.95). Catalysed by D-3-phosphoglycerate dehydrogenase / 2-oxoglutarate reductase: ACETAC_09345.
2. 3-Phosphonooxypyruvate <=> O-Phospho-L-serine. Reaction R04173.
3. O-Phospho-L-serine => L-Serine. O-Phospho-L-serine + H2O <=> L-Serine + Orthophosphate (R00582, EC 3.1.3.3). Catalysed by phosphoserine phosphatase: ACETAC_05525.

Reaction sequence 19 (genes listed for only part of it):
1. D-Ribulose 5-phosphate + Formaldehyde <=> D-arabino-Hex-3-ulose 6-phosphate. Reaction R05338.
2. D-arabino-Hex-3-ulose 6-phosphate <=> D-Fructose 6-phosphate. Reaction R05339.
3. D-Fructose 6-phosphate <=> D-Fructose 1,6-bisphosphate. ATP + D-Fructose 6-phosphate <=> ADP + D-Fructose 1,6-bisphosphate (R00756, EC 2.7.1.11). Catalysed by 6-phosphofructokinase 1: pfkA (ACETAC_04665); ATP-dependent phosphofructokinase / diphosphate-dependent phosphofructokinase: ACETAC_01750.
4. D-Fructose 1,6-bisphosphate <=> D-Glyceraldehyde 3-phosphate. D-Fructose 1,6-bisphosphate <=> Glycerone phosphate + D-Glyceraldehyde 3-phosphate (R01068, EC 4.1.2.13). Catalysed by fructose 1,6-bisphosphate aldolase/phosphatase: ACETAC_02220; fructose-bisphosphate aldolase, class II: ACETAC_09275; fructose-bisphosphate aldolase / 6-deoxy-5-ketofructose 1-phosphate synthase: ACETAC_00835.

Reaction sequence 20 (genes listed for only part of it):
1. Oxaloacetate + Acetyl-CoA => Citrate. Reaction R00351.
2. Citrate => Isocitrate. Citrate <=> cis-Aconitate + H2O (R01325, EC 4.2.1.3). Catalysed by aconitate hydratase: ACETAC_08440. Then: Isocitrate <=> cis-Aconitate + H2O (R01900, EC 4.2.1.3). Catalysed by aconitate hydratase: ACETAC_08440. Alternatively: Citrate <=> Isocitrate (R01324, EC 4.2.1.3). Catalysed by aconitate hydratase: ACETAC_08440.
3. Isocitrate => 2-Oxoglutarate. Isocitrate + NADP+ <=> Oxalosuccinate + NADPH + H+ (R01899, EC 1.1.1.42). Catalysed by isocitrate dehydrogenase: ACETAC_08465. Then: Oxalosuccinate <=> 2-Oxoglutarate + CO2 (R00268, EC 1.1.1.42). Catalysed by isocitrate dehydrogenase: ACETAC_08465. Alternatively: Isocitrate + NADP+ <=> 2-Oxoglutarate + CO2 + NADPH + H+ (R00267, EC 1.1.1.42). Catalysed by isocitrate dehydrogenase: ACETAC_08465.

Further reactions:
* L-Arogenate => L-Phenylalanine. L-Arogenate <=> L-Phenylalanine + H2O + CO2 (R00691, EC 4.2.1.51). Catalysed by prephenate dehydratase: pheA.
* D-Ribose 5-phosphate => 5-Phospho-alpha-D-ribose 1-diphosphate. ATP + D-Ribose 5-phosphate <=> AMP + 5-Phospho-alpha-D-ribose 1-diphosphate (R01049, EC 2.7.6.1). Catalysed by ribose-phosphate pyrophosphokinase: ACETAC_00605.
* Pyruvate => Oxaloacetate. ATP + Pyruvate + HCO3- <=> ADP + Orthophosphate + Oxaloacetate (R00344, EC 6.4.1.1). Catalysed by pyruvate carboxylase subunit B: ACETAC_05500.
* 3-Methyl-2-oxobutanoic acid => alpha-Isopropylmalate. alpha-Isopropylmalate + CoA <=> Acetyl-CoA + 3-Methyl-2-oxobutanoic acid + H2O (R01213, EC 2.3.3.13). Catalysed by 2-isopropylmalate synthase: ACETAC_00060, ACETAC_04580.
* alpha-Isopropylmalate => (2R,3S)-3-Isopropylmalate. (2R,3S)-3-Isopropylmalate <=> alpha-Isopropylmalate (R10170, EC 4.2.1.33). Catalysed by 3-isopropylmalate/(R)-2-methylmalate dehydratase large subunit: leuC; 3-isopropylmalate/(R)-2-methylmalate dehydratase small subunit: leuD.
* (2R,3S)-3-Isopropylmalate => 4-Methyl-2-oxopentanoate. (2R,3S)-3-Isopropylmalate + NAD+ <=> 4-Methyl-2-oxopentanoate + CO2 + NADH + H+ (R10052, EC 1.1.1.85). Catalysed by 3-isopropylmalate dehydrogenase: leuB.
* L-Aspartate <=> Oxaloacetate. L-Aspartate + 2-Oxoglutarate <=> Oxaloacetate + L-Glutamate (R00355, EC 2.6.1.1). Catalysed by aspartate aminotransferase: ACETAC_05430.
* L-Aspartate => L-Asparagine. ATP + L-Aspartate + L-Glutamine + H2O <=> AMP + Diphosphate + L-Asparagine + L-Glutamate (R00578, EC 6.3.5.4). Catalysed by asparagine synthase (glutamine-hydrolysing): asnB (ACETAC_07265), asnB (ACETAC_09110).
* L-Glutamate => L-Glutamine. ATP + L-Glutamate + Ammonia <=> ADP + Orthophosphate + L-Glutamine (R00253, EC 6.3.1.2). Catalysed by glutamine synthetase: glnA (ACETAC_02840), ACETAC_07955.
* Glycine <=> L-Serine. 5,10-Methylenetetrahydrofolate + Glycine + H2O <=> Tetrahydrofolate + L-Serine (R00945, EC 2.1.2.1). Catalysed by glycine hydroxymethyltransferase: ACETAC_09115.
* (S)-1-Pyrroline-5-carboxylate => L-Proline. L-Proline + NAD+ <=> (S)-1-Pyrroline-5-carboxylate + NADH + H+ (R01248, EC 1.5.1.2). Catalysed by pyrroline-5-carboxylate reductase: proC.
* O-Phospho-L-serine => L-Cysteine. O-Phospho-L-serine + Hydrogen sulfide <=> L-Cysteine + Orthophosphate (R07274, EC 2.5.1.47). Catalysed by cysteine synthase: cysK.
* L-Histidinol => L-Histidine. L-Histidinol + 2 NAD+ + H2O <=> L-Histidine + 2 NADH + 2 H+ (R01158, EC 1.1.1.23). Catalysed by histidinol dehydrogenase: hisD.
* L-Leucine <=> 4-Methyl-2-oxopentanoate. L-Leucine + 2-Oxoglutarate <=> 4-Methyl-2-oxopentanoate + L-Glutamate (R01090, EC 2.6.1.42). Catalysed by branched-chain amino acid aminotransferase: ilvE.

The pathway described above: Biosynthesis of amino acids - Aceticella autotrophica
KEGG pathway aaut01230
Class: Pathway map

This map presents a modular architecture of the biosynthesis pathways of twenty amino acids, which may be viewed as consisting of the core part and its extensions. The core part is the KEGG module for conversion of three-carbon compounds from glyceraldehyde-3P to pyruvate, together with the pathways around serine and glycine. This KEGG module is the most conserved one in the KEGG MODULE database and is found in almost all the completely sequenced genomes. The extensions are the pathways containing the reaction modules RM001, RM033, RM032, and RM002 for biosynthesis of branched-chain amino acids (left) and basic amino acids (bottom), and the pathways for biosynthesis of histidine and aromatic amino acids (top right). It is interesting to note that the so-called essential amino acids that cannot be synthesized in human and other organisms generally appear in these extensions. Furthermore, the bottom extension of basic amino acids appears to be most divergent containing multiple pathways for lysine biosynthesis and multiple gene sets for arginine biosynthesis.

Modules complete in this genome:
* Valine/isoleucine biosynthesis, pyruvate => valine / 2-oxobutanoate => isoleucine (M00019)
* Cysteine biosynthesis, serine => cysteine (M00021)
* Shikimate pathway, phosphoenolpyruvate + erythrose-4P => chorismate (M00022)
* Tryptophan biosynthesis, chorismate => tryptophan (M00023)
* Histidine biosynthesis, PRPP => histidine (M00026)
* Ornithine biosynthesis, glutamate => ornithine (M00028)
* Glycolysis, core module involving three-carbon compounds (M00002)
* PRPP biosynthesis, ribose-5P => PRPP (M00005)
* Proline biosynthesis, glutamate => proline (M00015)
* Lysine biosynthesis, succinyl-DAP pathway, aspartate => lysine (M00016)
* Threonine biosynthesis, aspartate => homoserine => threonine (M00018)
* Leucine biosynthesis, 2-oxoisovalerate => 2-oxoisocaproate (M00432)
* Arginine biosynthesis, ornithine => arginine (M00844)
